NT5040 (franciscozorrilla/melanie_screen_GEMs): Transport
Organism: an organism or community that the file does not name
100 reactions and 89 genes.
The model file names no subsystems; reactions are grouped by the subsystem or pathway that their identifiers have in BiGG, VMH, KEGG or MetaCyc, so a group may be only a fragment of its pathway.

reaction | equation | compartment | EC | gene rule | PMID
5 Methylthio D ribose transport inout via proton symport | 5-Methylthio-D-ribose [extracellular space] + H+ [extracellular space] <=> 5-Methylthio-D-ribose [cytosol] + H+ [cytosol] | several | - | - | -
4 aminobenzoate extracellular to cytosol | 4-Aminobenzoate [extracellular space] <=> 4-Aminobenzoate [cytosol] | several | - | - | -
N-Acetyl-D-glucosamine transport via PEP:Pyr PTS | Phosphoenolpyruvate [cytosol] + N-Acetyl-D-glucosamine [extracellular space] => N-Acetyl-D-glucosamine 6-phosphate [cytosol] + Pyruvate [cytosol] | several | - | NZ_DS499514_1_20 or (NZ_DS499514_1_20 and NZ_DS499543_1_58) | -
N acetyl D mannosamine proton symport | N-Acetyl-D-mannosamine [extracellular space] + H+ [extracellular space] => N-Acetyl-D-mannosamine [cytosol] + H+ [cytosol] | several | - | - | -
L-alanine transport via ABC system | ATP [cytosol] + H2O [cytosol] + L-Alanine [extracellular space] => ADP [cytosol] + L-Alanine [cytosol] + H+ [cytosol] + Phosphate [cytosol] | several | - | NZ_DS499541_1_57 or (NZ_DS499541_1_55 and NZ_DS499541_1_56 and NZ_DS499541_1_57 and NZ_DS499541_1_58) | -
L-arabinose transport via ABC system | ATP [cytosol] + H2O [cytosol] + L-Arabinose [extracellular space] => ADP [cytosol] + L-Arabinose [cytosol] + H+ [cytosol] + Phosphate [cytosol] | several | 3.6.3.17 | NZ_DS499545_1_18 and NZ_DS499550_1_54 | -
L-aspartate transport via ABC system | ATP [cytosol] + H2O [cytosol] + L-Aspartate [extracellular space] => ADP [cytosol] + L-Aspartate [cytosol] + H+ [cytosol] + Phosphate [cytosol] | several | 3.6.3.21 | NZ_DS499510_1_32 | -
Calcium efflux  via ABC system | ATP [cytosol] + Calcium [cytosol] + H2O [cytosol] => ADP [cytosol] + H+ [cytosol] + Phosphate [cytosol] + Calcium [extracellular space] | several | 3.6.3, 3.6.3.8 | NZ_DS499516_1_255 | -
Cadmium transport out via ABC system | ATP [cytosol] + Cadmium [cytosol] + H2O [cytosol] => ADP [cytosol] + H+ [cytosol] + Phosphate [cytosol] + Cadmium [extracellular space] | several | 3.6.3.46 | NZ_DS499516_1_18 or NZ_DS499543_1_55 | -
Cadminum transport out via antiport | Cadmium [cytosol] + H+ [extracellular space] + Potassium [extracellular space] => H+ [cytosol] + Potassium [cytosol] + Cadmium [extracellular space] | several | - | NZ_DS499516_1_29 | -
Choline transport via ABC system | ATP [cytosol] + H2O [cytosol] + Choline [extracellular space] => ADP [cytosol] + Choline [cytosol] + H+ [cytosol] + Phosphate [cytosol] | several | - | NZ_DS499513_1_8 or NZ_DS499549_1_55 or NZ_DS499550_1_97 | -
COAt | CoA [extracellular space] <=> CoA [cytosol] | several | - | - | -
Chromate transport out via proton antiport | H+ [extracellular space] + Chromate [cytosol] => H+ [cytosol] + Chromate [extracellular space] | several | - | - | -
Copper export via ATPase | ATP [cytosol] + Cu2+ [cytosol] + H2O [cytosol] => ADP [cytosol] + H+ [cytosol] + Phosphate [cytosol] + Cu2+ [extracellular space] | several | 3.6.3.4 | NZ_DS499510_1_99 | -
D-alanine transport via proton symport | D-Alanine [extracellular space] + H+ [extracellular space] <=> D-Alanine [cytosol] + H+ [cytosol] | several | - | NZ_DS499550_1_52 | -
Dodecanoate transport via proton symport | Dodecanoate (n-C12:0) [periplasm] + H+ [periplasm] => Dodecanoate (n-C12:0) [cytosol] + H+ [cytosol] | several | - | - | -
Dextrin transport in via proton symport | H+ [extracellular space] + Dextrin [extracellular space] => H+ [cytosol] + Dextrin [cytosol] | several | - | - | -
Dipeptide transport via ABC system  cgly | ATP [cytosol] + H2O [cytosol] + Cys-Gly [extracellular space] => ADP [cytosol] + Cys-Gly [cytosol] + H+ [cytosol] + Phosphate [cytosol] | several | - | NZ_DS499550_1_15 | -
D-serine transport via proton symport | H+ [extracellular space] + D-Serine [extracellular space] <=> H+ [cytosol] + D-Serine [cytosol] | several | - | NZ_DS499550_1_52 | -
Iron (II) transport via ABC system | ATP [cytosol] + H2O [cytosol] + Fe2+ [extracellular space] => ADP [cytosol] + Fe2+ [cytosol] + H+ [cytosol] + Phosphate [cytosol] | several | - | NZ_DS499514_1_15 or NZ_DS499541_1_22 or NZ_DS499544_1_58 or NZ_DS499551_1_96 or (NZ_DS499545_1_70 and NZ_DS499545_1_71) | -
Iron (III) transport via ABC system | ATP [cytosol] + H2O [cytosol] + Fe3+ [extracellular space] => ADP [cytosol] + Fe3+ [cytosol] + H+ [cytosol] + Phosphate [cytosol] | several | 3.6.3.30 | NZ_DS499551_1_96 | -
Iron  III  dicitrate transport via ABC system | ATP [cytosol] + H2O [cytosol] + 2 Citrate [extracellular space] + Fe3+ [extracellular space] => ADP [cytosol] + 2 Citrate [cytosol] + Fe3+ [cytosol] + H+ [cytosol] + Phosphate [cytosol] | several | - | NZ_DS499548_1_65 | -
Folate transport via proton simport | H+ [extracellular space] + Folate [extracellular space] <=> H+ [cytosol] + Folate [cytosol] | several | - | - | -
D-fructose transport via PEP:Pyr PTS | Phosphoenolpyruvate [cytosol] + D-Fructose [extracellular space] => D-Fructose 1-phosphate [cytosol] + Pyruvate [cytosol] | several | - | NZ_DS499514_1_20 or NZ_DS499543_1_60 or (NZ_DS499514_1_20 and NZ_DS499543_1_58) or (NZ_DS499514_1_20 and NZ_DS499543_1_58 and NZ_DS499543_1_60) | -
Fumarate reversible transport via symport | Fumarate [extracellular space] + H+ [extracellular space] <=> Fumarate [cytosol] + H+ [cytosol] | several | - | - | -
D-galactose transport via ABC system | ATP [cytosol] + H2O [cytosol] + D-Galactose [extracellular space] => ADP [cytosol] + D-Galactose [cytosol] + H+ [cytosol] + Phosphate [cytosol] | several | 3.6.3.17 | NZ_DS499514_1_4 or NZ_DS499539_1_43 | -
Galactitol transport via PEP:Pyr PTS | Phosphoenolpyruvate [cytosol] + Galactitol [extracellular space] => Galactitol 1-phosphate [cytosol] + Pyruvate [cytosol] | several | - | NZ_DS499514_1_20 | -
D-glucosamine transport via PEP:Pyr PTS | Phosphoenolpyruvate [cytosol] + D-Glucosamine [extracellular space] => D-Glucosamine 6-phosphate [cytosol] + Pyruvate [cytosol] | several | - | NZ_DS499514_1_20 or (NZ_DS499514_1_20 and NZ_DS499543_1_58) | -
D-glucose transport via ABC system | ATP [cytosol] + H2O [cytosol] + D-Glucose [extracellular space] => ADP [cytosol] + D-Glucose [cytosol] + H+ [cytosol] + Phosphate [cytosol] | several | 3.6.3.17 | NZ_DS499539_1_43 or NZ_DS499548_1_73 | -
D-glucose transport via PEP:Pyr PTS | Phosphoenolpyruvate [cytosol] + D-Glucose [extracellular space] => D-Glucose 6-phosphate [cytosol] + Pyruvate [cytosol] | several | - | NZ_DS499514_1_20 or (NZ_DS499514_1_20 and NZ_DS499543_1_58) | -
L-glutamine transport via ABC system | ATP [cytosol] + H2O [cytosol] + L-Glutamine [extracellular space] => ADP [cytosol] + L-Glutamine [cytosol] + H+ [cytosol] + Phosphate [cytosol] | several | 3.6.3.21 | NZ_DS499529_1_3 or (NZ_DS499529_1_1 and NZ_DS499545_1_39) or (NZ_DS499529_1_8 and NZ_DS499545_1_39) or (NZ_DS499510_1_30 and NZ_DS499510_1_31 and NZ_DS499510_1_32 and NZ_DS499510_1_33) | -
L-glutamate transport via ABC system | ATP [cytosol] + H2O [cytosol] + L-Glutamate [extracellular space] => ADP [cytosol] + L-Glutamate [cytosol] + H+ [cytosol] + Phosphate [cytosol] | several | 3.6.3.21 | NZ_DS499510_1_32 or (NZ_DS499529_1_2 and NZ_DS499529_1_3) | -
L glutamate transport via proton symport  reversible | L-Glutamate [extracellular space] + H+ [extracellular space] <=> L-Glutamate [cytosol] + H+ [cytosol] | several | - | NZ_DS499551_1_165 | -
Glucan transport via ATP transporter | ATP [cytosol] + H2O [cytosol] + Beta-1,3/1,4-glucan (Barley, n=6, Glc beta1->3,4 Glc) [extracellular space] => ADP [cytosol] + H+ [cytosol] + Phosphate [cytosol] + Beta-1,3/1,4-glucan (Barley, n=6, Glc beta1->3,4 Glc) [cytosol] | several | - | - | -
Glucan transport via ATP transporter | ATP [cytosol] + H2O [cytosol] + Beta-1,3/1,4-glucan (Barley, n=4, Glc beta1->3,4 Glc) [extracellular space] => ADP [cytosol] + H+ [cytosol] + Phosphate [cytosol] + Beta-1,3/1,4-glucan (Barley, n=4, Glc beta1->3,4 Glc) [cytosol] | several | - | - | -
Na+/glutamate symport | L-Glutamate [extracellular space] + Sodium [extracellular space] => L-Glutamate [cytosol] + Sodium [cytosol] | several | - | NZ_DS499551_1_165 | -
Glycine betaine transport via proton symport, reversible | Glycine betaine [extracellular space] + H+ [extracellular space] <=> Glycine betaine [cytosol] + H+ [cytosol] | several | - | - | -
Sn-Glycerol 3-phosphate transport via ABC system | ATP [cytosol] + H2O [cytosol] + Glycerol 3-phosphate [extracellular space] => ADP [cytosol] + Glycerol 3-phosphate [cytosol] + H+ [cytosol] + Phosphate [cytosol] | several | 3.6.3.20 | NZ_DS499512_1_10 or (NZ_DS499510_1_92 and NZ_DS499538_1_25) | -
Hexadecanoate transport via proton symport | H+ [periplasm] + Hexadecanoate (n-C16:0) [periplasm] => H+ [cytosol] + Hexadecanoate (n-C16:0) [cytosol] | several | - | - | -
L-histidine transport via ABC system | ATP [cytosol] + H2O [cytosol] + L-Histidine [extracellular space] => ADP [cytosol] + H+ [cytosol] + L-Histidine [cytosol] + Phosphate [cytosol] | several | 3.6.3.21 | NZ_DS499545_1_39 and NZ_DS499551_1_32 | -
Indoleacetaldehyde transport  extracellular | Indole 3 acetaldehyde [cytosol] <=> Indole 3 acetaldehyde [extracellular space] | several | - | - | -
L-isoleucine transport via ABC system | ATP [cytosol] + H2O [cytosol] + L-Isoleucine [extracellular space] => ADP [cytosol] + H+ [cytosol] + L-Isoleucine [cytosol] + Phosphate [cytosol] | several | - | NZ_DS499541_1_57 or (NZ_DS499541_1_55 and NZ_DS499541_1_56 and NZ_DS499541_1_57 and NZ_DS499541_1_58) | -
L isoleucine reversible transport via proton symport | H+ [extracellular space] + L-Isoleucine [extracellular space] <=> H+ [cytosol] + L-Isoleucine [cytosol] | several | - | NZ_DS499510_1_35 or (NZ_DS499510_1_35 and NZ_DS499510_1_36) | -
Inositol transport in via proton symport | H+ [extracellular space] + Myo-Inositol [extracellular space] <=> H+ [cytosol] + Myo-Inositol [cytosol] | several | - | - | -
Potassium ABC transporter | ATP [cytosol] + H2O [cytosol] + Potassium [extracellular space] => ADP [cytosol] + H+ [cytosol] + Potassium [cytosol] + Phosphate [cytosol] | several | 3.6.3.12 | NZ_DS499551_1_118 or (NZ_DS499551_1_116 and NZ_DS499551_1_117) | -
Potassium transport via uniport (facilitated diffusion) | Potassium [extracellular space] => Potassium [cytosol] | several | - | NZ_DS499549_1_85 | -
Lactose transport via ABC system (import) | ATP [cytosol] + H2O [cytosol] + Lactose [extracellular space] => ADP [cytosol] + H+ [cytosol] + Lactose [cytosol] + Phosphate [cytosol] | several | - | NZ_DS499512_1_15 and NZ_DS499545_1_18 | -
L-leucine transport via ABC system | ATP [cytosol] + H2O [cytosol] + L-Leucine [extracellular space] => ADP [cytosol] + H+ [cytosol] + L-Leucine [cytosol] + Phosphate [cytosol] | several | - | NZ_DS499541_1_57 or (NZ_DS499541_1_55 and NZ_DS499541_1_56 and NZ_DS499541_1_57 and NZ_DS499541_1_58) | -
L leucine reversible transport via proton symport | H+ [extracellular space] + L-Leucine [extracellular space] <=> H+ [cytosol] + L-Leucine [cytosol] | several | - | NZ_DS499510_1_35 or (NZ_DS499510_1_35 and NZ_DS499510_1_36) | -
Laminoribiose transport via ABC-transporter | ATP [cytosol] + H2O [cytosol] + Laminaribiose [extracellular space] => ADP [cytosol] + H+ [cytosol] + Phosphate [cytosol] + Laminaribiose [cytosol] | several | - | NZ_DS499539_1_43 | -
Malate HNa lactate antiporter | L-Lactate [cytosol] + Sodium [cytosol] + 2 H+ [extracellular space] + L-Malate [extracellular space] => 2 H+ [cytosol] + L-Malate [cytosol] + L-Lactate [extracellular space] + Sodium [extracellular space] | several | - | NZ_DS499513_1_69 | -
Maltose transport via ABC system | ATP [cytosol] + H2O [cytosol] + Maltose [extracellular space] => ADP [cytosol] + H+ [cytosol] + Maltose [cytosol] + Phosphate [cytosol] | several | 3.6.3.19 | NZ_DS499510_1_93 or NZ_DS499539_1_43 or NZ_DS499548_1_73 or (NZ_DS499510_1_92 and NZ_DS499538_1_25) or (NZ_DS499545_1_18 and NZ_DS499545_1_19) or (NZ_DS499510_1_92 and NZ_DS499510_1_93 and NZ_DS499539_1_43) | -
MALTHPabc | ATP [cytosol] + H2O [cytosol] + Maltoheptaose [extracellular space] => ADP [cytosol] + H+ [cytosol] + Maltoheptaose [cytosol] + Phosphate [cytosol] | several | - | NZ_DS499548_1_73 | -
Maltotriose transport via ABC system | ATP [cytosol] + H2O [cytosol] + Maltotriose [extracellular space] => ADP [cytosol] + H+ [cytosol] + Maltotriose [cytosol] + Phosphate [cytosol] | several | 3.6.3 | NZ_DS499539_1_43 | -
D-mannose transport via PEP:Pyr PTS | Phosphoenolpyruvate [cytosol] + D-Mannose [extracellular space] => D-Mannose 6-phosphate [cytosol] + Pyruvate [cytosol] | several | - | NZ_DS499514_1_20 or (NZ_DS499514_1_20 and NZ_DS499543_1_58) | -
Melibiose transport via ABC system (import) | ATP [cytosol] + H2O [cytosol] + Melibiose [extracellular space] => ADP [cytosol] + H+ [cytosol] + Melibiose [cytosol] + Phosphate [cytosol] | several | - | NZ_DS499539_1_43 | -
L-methionine transport via ABC system | ATP [cytosol] + H2O [cytosol] + L-Methionine [extracellular space] => ADP [cytosol] + H+ [cytosol] + L-Methionine [cytosol] + Phosphate [cytosol] | several | - | NZ_DS499545_1_39 or (NZ_DS499529_1_11 and NZ_DS499529_1_12) or (NZ_DS499529_1_11 and NZ_DS499529_1_12 and NZ_DS499529_1_13) | -
L methionine S oxide transport via ABC system | ATP [cytosol] + H2O [cytosol] + L Methionine S oxide [extracellular space] => ADP [cytosol] + H+ [cytosol] + Phosphate [cytosol] + L Methionine S oxide [cytosol] | several | - | NZ_DS499545_1_39 or (NZ_DS499529_1_11 and NZ_DS499529_1_12 and NZ_DS499529_1_13) | -
L methionine R oxide transport via ABC system | ATP [cytosol] + H2O [cytosol] + L methionine R oxide [extracellular space] => ADP [cytosol] + H+ [cytosol] + Phosphate [cytosol] + L methionine R oxide [cytosol] | several | - | NZ_DS499545_1_39 or (NZ_DS499529_1_11 and NZ_DS499529_1_12 and NZ_DS499529_1_13) | -
Magnesium transport via ABC system | ATP [cytosol] + H2O [cytosol] + Magnesium [extracellular space] => ADP [cytosol] + H+ [cytosol] + Magnesium [cytosol] + Phosphate [cytosol] | several | 3.6.3.2 | NZ_DS499516_1_171 | -
Magnesium transport in/out via permease (no H+) | Magnesium [extracellular space] => Magnesium [cytosol] | several | - | NZ_DS499551_1_123 | -
Manganese transport via ABC system | ATP [cytosol] + H2O [cytosol] + Mn2+ [extracellular space] => ADP [cytosol] + H+ [cytosol] + Mn2+ [cytosol] + Phosphate [cytosol] | several | 3.6.3.35 | NZ_DS499536_1_28 or NZ_DS499549_1_55 | -
NADH: quinone oxidoreductas, NQR-type | 4 H+ [cytosol] + Sodium [cytosol] + NADH [cytosol] + Ubiquinone-8 [cytosol] => NAD+ [cytosol] + Ubiquinol-8 [cytosol] + 3 H+ [periplasm] + Sodium [periplasm] | several | - | NZ_DS499546_1_54 | -
Sodium proton antiporter (H:NA is 2) | Sodium [cytosol] + 2 H+ [extracellular space] => 2 H+ [cytosol] + Sodium [extracellular space] | several | - | NZ_DS499531_1_8 | -
Nickel transport via ABC system | ATP [cytosol] + H2O [cytosol] + Nickel [extracellular space] => ADP [cytosol] + H+ [cytosol] + Nickel [cytosol] + Phosphate [cytosol] | several | 3.6.3.24 | NZ_DS499548_1_88 | -
O-antigen unit (O5) translocase | H+ [periplasm] + Undecaprenyl diphosphate galactose-rhamnose-mannose-abequose-acetyl [cytosol] => H+ [cytosol] + Undecaprenyl diphosphate galactose-rhamnose-mannose-abequose-acetyl [periplasm] | several | - | - | -
O-antigen unit (O5) translocase | Undecaprenyl diphosphate galactose-rhamnose-mannose-abequose-acetyl [periplasm] => Undecaprenyl diphosphate galactose-rhamnose-mannose-abequose-acetyl [extracellular space] | several | - | - | -
Octadecanoate transport via proton symport | H+ [periplasm] + Octadecanoate (n-C18:0) [periplasm] => H+ [cytosol] + Octadecanoate (n-C18:0) [cytosol] | several | - | - | -
Octadecenoate transport via proton symport | H+ [periplasm] + Octadecenoate (n-C18:1) [periplasm] => H+ [cytosol] + Octadecenoate (n-C18:1) [cytosol] | several | - | - | -
Phosphate transport via ABC system | ATP [cytosol] + H2O [cytosol] + Phosphate [extracellular space] => ADP [cytosol] + H+ [cytosol] + 2 Phosphate [cytosol] | several | 3.6.3.27 | NZ_DS499545_1_79 or (NZ_DS499545_1_76 and NZ_DS499545_1_78 and NZ_DS499545_1_79) or (NZ_DS499545_1_76 and NZ_DS499545_1_77 and NZ_DS499545_1_78 and NZ_DS499545_1_79) | -
Phosphate transport in/out via three Na+ symporter | 3 Sodium [extracellular space] + Phosphate [extracellular space] => 3 Sodium [cytosol] + Phosphate [cytosol] | several | - | NZ_DS499545_1_43 | -
Inorganic diphosphatase (sodium translocation) | H2O [cytosol] + Sodium [cytosol] + Diphosphate [cytosol] => H+ [cytosol] + 2 Phosphate [cytosol] + Sodium [extracellular space] | several | - | - | -
L-proline transport via ABC system | ATP [cytosol] + H2O [cytosol] + L-Proline [extracellular space] => ADP [cytosol] + H+ [cytosol] + Phosphate [cytosol] + L-Proline [cytosol] | several | - | NZ_DS499545_1_3 or NZ_DS499549_1_55 | -
Putrescine transport via ABC system | ATP [cytosol] + H2O [cytosol] + Putrescine [extracellular space] => ADP [cytosol] + H+ [cytosol] + Phosphate [cytosol] + Putrescine [cytosol] | several | 3.6.3.31 | NZ_DS499538_1_49 or NZ_DS499538_1_55 | -
Riboflavin transport in via proton symport | H+ [extracellular space] + Riboflavin [extracellular space] => H+ [cytosol] + Riboflavin [cytosol] | several | - | NZ_DS499541_1_6 | -
Ferredoxin:NAD oxidoreductase ( 2 protons traslocation) | 3 H+ [cytosol] + NAD+ [cytosol] + Ferredoxin (reduced form 4:2) [cytosol] => NADH [cytosol] + 2 H+ [extracellular space] + Ferredoxin (oxidized form 4:2) [cytosol] | several | - | NZ_DS499548_1_20 and NZ_DS499548_1_21 and NZ_DS499548_1_22 and NZ_DS499548_1_23 and NZ_DS499548_1_24 and NZ_DS499548_1_25 | -
Sulfate transport in via proton symport | H+ [extracellular space] + Sulfate [extracellular space] => H+ [cytosol] + Sulfate [cytosol] | several | - | NZ_DS499539_1_51 | -
Spermidine transport via ABC system | ATP [cytosol] + H2O [cytosol] + Spermidine [extracellular space] => ADP [cytosol] + H+ [cytosol] + Phosphate [cytosol] + Spermidine [cytosol] | several | 3.6.3.31 | NZ_DS499538_1_49 or NZ_DS499538_1_55 or NZ_DS499550_1_97 | -
Sulfur diffusion | Sulfur [extracellular space] <=> Sulfur [cytosol] | several | - | none (spontaneous) | -
Sucrose transport via PEP:Pyr PTS | Phosphoenolpyruvate [cytosol] + Sucrose [extracellular space] => Pyruvate [cytosol] + Sucrose 6-phosphate [cytosol] | several | - | NZ_DS499514_1_20 or (NZ_DS499514_1_20 and NZ_DS499543_1_58) | -
Sulfate transport via ABC system | ATP [cytosol] + H2O [cytosol] + Sulfate [extracellular space] => ADP [cytosol] + H+ [cytosol] + Phosphate [cytosol] + Sulfate [cytosol] | several | 3.6.3.25 | NZ_DS499538_1_49 | -
Trehalose  transport via ABC system | ATP [cytosol] + H2O [cytosol] + Trehalose [extracellular space] => ADP [cytosol] + H+ [cytosol] + Phosphate [cytosol] + Trehalose [cytosol] | several | - | NZ_DS499548_1_73 | -
Trehalose transport via PEP:Pyr PTS | Phosphoenolpyruvate [cytosol] + Trehalose [extracellular space] => Pyruvate [cytosol] + Alpha,alpha'-Trehalose 6-phosphate [cytosol] | several | 2.7.1.69 | NZ_DS499514_1_20 or (NZ_DS499514_1_20 and NZ_DS499543_1_58) | -
Thiosulfate transport via ABC system | ATP [cytosol] + H2O [cytosol] + Thiosulfate [extracellular space] => ADP [cytosol] + H+ [cytosol] + Phosphate [cytosol] + Thiosulfate [cytosol] | several | 3.6.3.25 | NZ_DS499538_1_49 | -
Tetradecanoate transport via proton symport | H+ [periplasm] + Tetradecanoate (n-C14:0) [periplasm] => H+ [cytosol] + Tetradecanoate (n-C14:0) [cytosol] | several | - | - | -
L-valine transport via ABC system | ATP [cytosol] + H2O [cytosol] + L-Valine [extracellular space] => ADP [cytosol] + H+ [cytosol] + Phosphate [cytosol] + L-Valine [cytosol] | several | - | NZ_DS499541_1_57 or (NZ_DS499541_1_55 and NZ_DS499541_1_56 and NZ_DS499541_1_57 and NZ_DS499541_1_58) | -
L valine reversible transport via proton symport | H+ [extracellular space] + L-Valine [extracellular space] <=> H+ [cytosol] + L-Valine [cytosol] | several | - | NZ_DS499510_1_35 or (NZ_DS499510_1_35 and NZ_DS499510_1_36) | -
Xanthine transport in via proton symport | H+ [extracellular space] + Xanthine [extracellular space] => H+ [cytosol] + Xanthine [cytosol] | several | - | - | -
Xylotriose ABC transport | ATP [cytosol] + H2O [cytosol] + Xylotriose [extracellular space] => ADP [cytosol] + H+ [cytosol] + Phosphate [cytosol] + Xylotriose [cytosol] | several | - | - | -
D-xylose transport via ABC system | ATP [cytosol] + H2O [cytosol] + D-Xylose [extracellular space] => ADP [cytosol] + H+ [cytosol] + Phosphate [cytosol] + D-Xylose [cytosol] | several | - | NZ_DS499548_1_73 or (NZ_DS499514_1_4 and NZ_DS499514_1_6) | -
Oligo-xylan ABC transport | ATP [cytosol] + H2O [cytosol] + Xylan (4 backbone units, 1 glcur side chain) [extracellular space] => ADP [cytosol] + H+ [cytosol] + Phosphate [cytosol] + Xylan (4 backbone units, 1 glcur side chain) [cytosol] | several | - | - | -
Xylobiose ABC transport | ATP [cytosol] + H2O [cytosol] + Xylobiose [extracellular space] => ADP [cytosol] + H+ [cytosol] + Phosphate [cytosol] + Xylobiose [cytosol] | several | - | - | -
Acetoin transport via ABC system | ATP [cytosol] + H2O [cytosol] + R Acetoin [extracellular space] => ADP [cytosol] + H+ [cytosol] + Phosphate [cytosol] + R Acetoin [cytosol] | several | - | NZ_DS499510_1_78 and NZ_DS499548_1_2 and NZ_DS499551_1_182 | -
Acetoin efflux  via ABC system | ATP [cytosol] + H2O [cytosol] + R Acetoin [cytosol] => ADP [cytosol] + H+ [cytosol] + Phosphate [cytosol] + R Acetoin [extracellular space] | several | - | NZ_DS499510_1_78 and NZ_DS499548_1_2 and NZ_DS499551_1_182 | -
Cobalt transport via ABC system | ATP [cytosol] + H2O [cytosol] + Co2+ [extracellular space] => ADP [cytosol] + Co2+ [cytosol] + H+ [cytosol] + Phosphate [cytosol] | several | - | NZ_DS499513_1_8 or NZ_DS499516_1_276 or NZ_DS499551_1_99 or (NZ_DS499516_1_275 and NZ_DS499516_1_276 and NZ_DS499516_1_277) | -
Cobalt (Co+2) transport via diffusion (extracellular to cytoplasm) | Co2+ [cytosol] <=> Co2+ [extracellular space] | several | - | NZ_DS499551_1_123 | -
D-ribose transport via ABC system | ATP [cytosol] + H2O [cytosol] + D-Ribose [extracellular space] => ADP [cytosol] + H+ [cytosol] + Phosphate [cytosol] + D-Ribose [cytosol] | several | 3.6.3.17 | NZ_DS499514_1_4 or NZ_DS499548_1_73 or (NZ_DS499514_1_4 and NZ_DS499514_1_6) or (NZ_DS499514_1_4 and NZ_DS499541_1_47) | -
D ribose transport out via ABC system | ATP [cytosol] + H2O [cytosol] + D-Ribose [cytosol] => ADP [cytosol] + H+ [cytosol] + Phosphate [cytosol] + D-Ribose [extracellular space] | several | - | NZ_DS499514_1_4 and NZ_DS499541_1_47 | -
Zinc transport out via antiport | Zinc [cytosol] + H+ [extracellular space] + Potassium [extracellular space] => H+ [cytosol] + Potassium [cytosol] + Zinc [extracellular space] | several | - | NZ_DS499516_1_29 | -
Zinc transport via ABC system | ATP [cytosol] + H2O [cytosol] + Zinc [extracellular space] => ADP [cytosol] + H+ [cytosol] + Phosphate [cytosol] + Zinc [cytosol] | several | 3.6.3.5 | NZ_DS499513_1_1 or NZ_DS499536_1_27 or NZ_DS499536_1_28 or NZ_DS499549_1_55 | -

Genes: NZ_DS499514_1_20, NZ_DS499543_1_58, NZ_DS499510_1_78, NZ_DS499548_1_2, NZ_DS499551_1_182, NZ_DS499541_1_57, NZ_DS499541_1_55, NZ_DS499541_1_56, NZ_DS499541_1_58, NZ_DS499545_1_18, NZ_DS499550_1_54, NZ_DS499510_1_32, NZ_DS499516_1_255, NZ_DS499516_1_18, NZ_DS499543_1_55, NZ_DS499516_1_29, NZ_DS499513_1_8, NZ_DS499549_1_55, NZ_DS499550_1_97, NZ_DS499516_1_276, NZ_DS499551_1_99, NZ_DS499516_1_275, NZ_DS499516_1_277, NZ_DS499551_1_123, NZ_DS499510_1_99, NZ_DS499550_1_52, NZ_DS499550_1_15, NZ_DS499514_1_15, NZ_DS499541_1_22, NZ_DS499544_1_58, NZ_DS499551_1_96, NZ_DS499545_1_70, NZ_DS499545_1_71, NZ_DS499548_1_65, NZ_DS499543_1_60, NZ_DS499514_1_4, NZ_DS499539_1_43, NZ_DS499548_1_73, NZ_DS499529_1_3, NZ_DS499529_1_1, NZ_DS499545_1_39, NZ_DS499529_1_8, NZ_DS499510_1_30, NZ_DS499510_1_31, NZ_DS499510_1_33, NZ_DS499529_1_2, NZ_DS499551_1_165, NZ_DS499512_1_10, NZ_DS499510_1_92, NZ_DS499538_1_25, NZ_DS499551_1_32, NZ_DS499510_1_35, NZ_DS499510_1_36, NZ_DS499551_1_118, NZ_DS499551_1_116, NZ_DS499551_1_117, NZ_DS499549_1_85, NZ_DS499512_1_15, NZ_DS499513_1_69, NZ_DS499510_1_93, NZ_DS499545_1_19, NZ_DS499529_1_11, NZ_DS499529_1_12, NZ_DS499529_1_13, NZ_DS499516_1_171, NZ_DS499536_1_28, NZ_DS499546_1_54, NZ_DS499531_1_8, NZ_DS499548_1_88, NZ_DS499545_1_79, NZ_DS499545_1_76, NZ_DS499545_1_78, NZ_DS499545_1_77, NZ_DS499545_1_43, NZ_DS499545_1_3, NZ_DS499538_1_49, NZ_DS499538_1_55, NZ_DS499514_1_6, NZ_DS499541_1_47, NZ_DS499541_1_6, NZ_DS499548_1_20, NZ_DS499548_1_21, NZ_DS499548_1_22, NZ_DS499548_1_23, NZ_DS499548_1_24, NZ_DS499548_1_25, NZ_DS499539_1_51, NZ_DS499513_1_1, NZ_DS499536_1_27